EMBL GEMs Lactobacillus buchneri CD034: Glycolysis / Gluconeogenesis
Organism: Lactobacillus buchneri CD034
16 reactions and 20 genes.
The model file names no subsystems; reactions are grouped by the subsystem or pathway that their identifiers have in BiGG, VMH, KEGG or MetaCyc, so a group may be only a fragment of its pathway.

reaction | equation | compartment | EC | gene rule | PMID
ALCD2y: Alcohol dehydrogenase (ethanol, NADP) | Ethanol + NADP+ <-> Acetaldehyde + H+ + NADPH | cytosol | 1.1.1.1, 1.1.1.184, 1.1.1.2 | KE627_RS03090 | -
ENO: Enolase | D-Glycerate 2-phosphate <-> H2O + Phosphoenolpyruvate | cytosol | 4.2.1.11 | WP_013728117.1 | -
PYK: Pyruvate kinase | ADP + H+ + Phosphoenolpyruvate -> ATP + Pyruvate | cytosol | 2.7.1.40 | pyk | -
LDH_L: L-lactate dehydrogenase | L-Lactate + NAD+ <-> H+ + NADH + Pyruvate | cytosol | 1.1.1.27 | WP_014939313.1 or WP_044502660.1 | -
PDH: Pyruvate dehydrogenase | CoA + NAD+ + Pyruvate -> Acetyl-CoA + CO2 + NADH | cytosol | 2.3.1.12 | (KE627_RS09675 and WP_014939654.1 and WP_014939655.1) or (KE627_RS09675 and WP_014939653.1 and WP_014939654.1 and WP_014939655.1) | -
GCCc: Glycine-cleavage complex | NAD+ + Dihydrolipolprotein -> H+ + NADH + Lipoylprotein | cytosol | 1.8.1.4 | WP_014939655.1 | -
PGM: Phosphoglycerate mutase | D-Glycerate 2-phosphate <-> 3-Phospho-D-glycerate | cytosol | 5.4.2.12 | WP_014939556.1 or WP_014939641.1 or WP_014940775.1 | -
PGK: Phosphoglycerate kinase | 3-Phospho-D-glycerate + ATP <-> 3-Phospho-D-glyceroyl phosphate + ADP | cytosol | 2.7.2.3 | KE627_RS00910 | -
GAPD: Glyceraldehyde-3-phosphate dehydrogenase | Glyceraldehyde 3-phosphate + NAD+ + Phosphate <-> 3-Phospho-D-glyceroyl phosphate + H+ + NADH | cytosol | 1.2.1.59 | gap | -
TPI: Triose-phosphate isomerase | Dihydroxyacetone phosphate <-> Glyceraldehyde 3-phosphate | cytosol | 5.3.1.1 | KE627_RS00910 or WP_014940119.1 | -
G6PP: Glucose-6-phosphate phosphatase | D-Glucose 6-phosphate + H2O -> D-Glucose + Phosphate | cytosol | 3.1.3.9 | WP_014940534.1 | -
HEX1: Hexokinase (D-glucose:ATP) | ATP + D-Glucose -> ADP + D-Glucose 6-phosphate + H+ | cytosol | 2.7.1.2 | KE627_RS00180 or WP_014940583.1 | -
PGI: Glucose-6-phosphate isomerase | D-Glucose 6-phosphate <-> D-Fructose 6-phosphate | cytosol | 5.3.1.9 | WP_014940751.1 | -
GLCP: Glycogen phosphorylase | Glycogen + Phosphate -> D-Glucose 1-phosphate | cytosol | - | - | -
GLGC: Glucose-1-phosphate adenylyltransferase | ATP + D-Glucose 1-phosphate + H+ -> ADPglucose + Diphosphate | cytosol | 2.7.7.27 | galU | -
GLCS1: Glycogen synthase (ADPGlc) | ADPglucose -> ADP + Glycogen + H+ | cytosol | 2.4.1.21 | - | -

Genes: KE627_RS03090, WP_013728117.1, WP_014940534.1, gap, WP_014939655.1, galU, KE627_RS00180, WP_014940583.1, WP_014939313.1, WP_044502660.1, KE627_RS09675, WP_014939654.1, WP_014939653.1, WP_014940751.1, KE627_RS00910, WP_014939556.1, WP_014939641.1, WP_014940775.1, pyk, WP_014940119.1